Oxidative Phosphorylation in Aeromonas salmonicida subsp. salmonicida A449
Subsystem of KBase model GCF_000196395.1, a genome-scale metabolic model of Aeromonas salmonicida subsp. salmonicida A449. It holds 14 reactions and 39 genes.
The model file names no subsystems; reactions are grouped by the subsystem or pathway that their identifiers have in BiGG, VMH, KEGG or MetaCyc, so a group may be only a fragment of its pathway.

1. hydrogenase (ubiquinone-8: 2 protons), EC 1.18.99.1
   2 H+ [cytosol] + H2 [cytosol] + Ubiquinone-8 [cytosol] => 2 H+ [extracellular space] + Ubiquinol-8 [cytosol]
   Genes: (ASA_RS08985 and ASA_RS08970) or (ASA_RS03795 and ASA_RS09075 and ASA_RS13580 and ASA_RS09080 and ASA_RS09085 and ASA_RS09095)

2. succinate dehyrdogenase
   FADH2 + Ubiquinone-8 => FAD + H+ + Ubiquinol-8  (cytosol)
   Genes: (ASA_RS05600 and ASA_RS05595 and ASA_RS11780 and ASA_RS11785) or ASA_RS11795 or ASA_RS11790

3. quinone reductase, EC 1.6.5.2, 1.6.5.3
   NADH + H+ + 2-Demethylmenaquinone 8 => NAD + 2-Demethylmenaquinol 8  (cytosol)
   Genes: ASA_RS12910 and ASA_RS01325

4. NAD(P) transhydrogenase, EC 1.6.1.1
   NADH [cytosol] + NADP [cytosol] + 2 H+ [extracellular space] <=> NAD [cytosol] + NADPH [cytosol] + 2 H+ [cytosol]
   Genes: ASA_RS01300 and ASA_RS01295

5. formate dehydrogenase (quinone-8: 2 protons), EC 1.2.2.1
   Formate [cytosol] + 3 H+ [cytosol] + Ubiquinone-8 [cytosol] => CO2 [cytosol] + 2 H+ [extracellular space] + Ubiquinol-8 [cytosol]
   Genes: ASA_RS09120 and ASA_RS09125

6. Trimethylamine N-oxide reductase (demethylmenaquinol 8)
   H+ [cytosol] + (CH3)3NO [cytosol] + 2-Demethylmenaquinol 8 [extracellular space] <=> H2O [cytosol] + (CH3)3N [cytosol] + 2-Demethylmenaquinone 8 [extracellular space]
   Genes: ASA_RS01435 or ASA_RS01440

7. Trimethylamine N-oxide reductase (menaquinol 8)
   H+ [cytosol] + (CH3)3NO [cytosol] + Menaquinol 8 [extracellular space] <=> H2O [cytosol] + (CH3)3N [cytosol] + Menaquinone 8 [extracellular space]
   Genes: ASA_RS01435 or ASA_RS01440

8. Nitrate reductase (Ubiquinol-8), EC 1.7.99.4
   2 H+ [cytosol] + Nitrate [cytosol] + Ubiquinol-8 [cytosol] => H2O [cytosol] + 2 H+ [extracellular space] + Nitrite [cytosol] + Ubiquinone-8 [cytosol]
   Genes: ASA_RS13820 or (ASA_RS13805 and ASA_RS13800 and ASA_RS13810 and ASA_RS13815)

9. Nitrate reductase (Menaquinol-8)
   2 H+ [cytosol] + Nitrate [cytosol] + Menaquinol 8 [cytosol] <=> H2O [cytosol] + 2 H+ [extracellular space] + Nitrite [cytosol] + Menaquinone 8 [cytosol]
   Genes: ASA_RS01105 or ASA_RS13820

10. NADH dehydrogenase (menaquinone-8 & 0 protons), EC 1.6.5.3
   NADH + H+ + Menaquinone 8 => NAD + Menaquinol 8  (cytosol)
   Genes: ASA_RS01325 and ASA_RS12910

11. cytochrome oxidase bd (menaquinol-8: 2 protons)
   0.5 O2 [cytosol] + 2 H+ [cytosol] + Menaquinol 8 [cytosol] => H2O [cytosol] + 2 H+ [extracellular space] + Menaquinone 8 [cytosol]
   Genes: ASA_RS01795 or ASA_RS14755 or (ASA_RS13580 and ASA_RS03795) or ASA_RS01790 or ASA_RS14745 or (ASA_RS13575 and ASA_RS03800) or ASA_RS11795 or ASA_RS14740 or ASA_RS14750

12. glycerol-3-phosphate dehydrogenase (menaquinone-8), EC 1.1.99.5
   Glycerol-3-phosphate + Menaquinone 8 => Glycerone-phosphate + Menaquinol 8  (cytosol)
   Genes: ASA_RS13500 or (ASA_RS11590 and ASA_RS11585)

13. Hydrogenase (menaquinone8: 2 protons), EC 1.18.99.1
   2 H+ [cytosol] + H2 [cytosol] + Menaquinone 8 [cytosol] => 2 H+ [extracellular space] + Menaquinol 8 [cytosol]
   Genes: ASA_RS08985 and ASA_RS08970

14. Hydrogenase (Demethylmenaquinone-8: 2 protons), EC 1.18.99.1
   2 H+ [cytosol] + H2 [cytosol] + 2-Demethylmenaquinone 8 [cytosol] => 2 H+ [extracellular space] + 2-Demethylmenaquinol 8 [cytosol]
   Genes: ASA_RS08985 and ASA_RS08970

Genes: ASA_RS08985, ASA_RS08970, ASA_RS03795, ASA_RS09075, ASA_RS13580, ASA_RS09080, ASA_RS09085, ASA_RS09095, ASA_RS05600, ASA_RS05595, ASA_RS11780, ASA_RS11785, ASA_RS11795, ASA_RS11790, ASA_RS01325, ASA_RS12910, ASA_RS01300, ASA_RS01295, ASA_RS09120, ASA_RS09125, ASA_RS13500, ASA_RS11590, ASA_RS11585, ASA_RS01105, ASA_RS13820, ASA_RS01435, ASA_RS01440, ASA_RS13805, ASA_RS13800, ASA_RS13810, ASA_RS13815, ASA_RS01795, ASA_RS14755, ASA_RS01790, ASA_RS14745, ASA_RS13575, ASA_RS03800, ASA_RS14740, ASA_RS14750